Pathway: Biosynthesis of amino acids - Leptothrix cholodnii
KEGG pathway lch01230
Organism: Leptothrix cholodnii (Prokaryotes > Bacteria > Betaproteobacteria > Leptothrix)
Genes are placed on KEGG's reference pathway by orthology. The organism may not use every step.
Class: Pathway map

Valine/isoleucine biosynthesis, pyruvate => valine / 2-oxobutanoate => isoleucine (module M00019, complete in this genome)
(1) Pyruvate => (S)-2-Acetolactate. (S)-2-Acetolactate + CO2 <=> 2 Pyruvate (R00226, EC 2.2.1.6). Catalysed by acetolactate synthase I/II/III large subunit: Lcho_2893; acetolactate synthase I/III small subunit: Lcho_2892.
(2) (S)-2-Acetolactate <=> 3-Hydroxy-3-methyl-2-oxobutanoic acid (R05071, EC 1.1.1.86). Catalysed by ketol-acid reductoisomerase: Lcho_2891.
(3) 3-Hydroxy-3-methyl-2-oxobutanoic acid => (R)-2,3-Dihydroxy-3-methylbutanoate. (R)-2,3-Dihydroxy-3-methylbutanoate + NADP+ <=> 3-Hydroxy-3-methyl-2-oxobutanoic acid + NADPH + H+ (R04440, EC 1.1.1.86). Catalysed by ketol-acid reductoisomerase: Lcho_2891.
* Alternative to steps 2-3: (S)-2-Acetolactate => (R)-2,3-Dihydroxy-3-methylbutanoate. (R)-2,3-Dihydroxy-3-methylbutanoate + NADP+ <=> (S)-2-Acetolactate + NADPH + H+ (R04439, EC 1.1.1.86). Catalysed by ketol-acid reductoisomerase: Lcho_2891.
(4) (R)-2,3-Dihydroxy-3-methylbutanoate => 3-Methyl-2-oxobutanoic acid. (R)-2,3-Dihydroxy-3-methylbutanoate <=> 3-Methyl-2-oxobutanoic acid + H2O (R04441, EC 4.2.1.9). Catalysed by dihydroxy-acid dehydratase: Lcho_1490.
(5) 3-Methyl-2-oxobutanoic acid <=> L-Valine. L-Valine + 2-Oxoglutarate <=> 3-Methyl-2-oxobutanoic acid + L-Glutamate (R01214, EC 2.6.1.42). Catalysed by branched-chain amino acid aminotransferase: Lcho_1301.
(6) New starting compound: 2-Oxobutanoate => (S)-2-Aceto-2-hydroxybutanoate. Pyruvate + 2-Oxobutanoate <=> (S)-2-Aceto-2-hydroxybutanoate + CO2 (R08648, EC 2.2.1.6). Catalysed by acetolactate synthase I/II/III large subunit: Lcho_2893; acetolactate synthase I/III small subunit: Lcho_2892.
(7) (S)-2-Aceto-2-hydroxybutanoate <=> (R)-3-Hydroxy-3-methyl-2-oxopentanoate (R05069, EC 1.1.1.86). Catalysed by ketol-acid reductoisomerase: Lcho_2891.
(8) (R)-3-Hydroxy-3-methyl-2-oxopentanoate => (R)-2,3-Dihydroxy-3-methylpentanoate. (R)-2,3-Dihydroxy-3-methylpentanoate + NADP+ <=> (R)-3-Hydroxy-3-methyl-2-oxopentanoate + NADPH + H+ (R05068, EC 1.1.1.86). Catalysed by ketol-acid reductoisomerase: Lcho_2891.
(9) (R)-2,3-Dihydroxy-3-methylpentanoate => (S)-3-Methyl-2-oxopentanoic acid. (R)-2,3-Dihydroxy-3-methylpentanoate <=> (S)-3-Methyl-2-oxopentanoic acid + H2O (R05070, EC 4.2.1.9). Catalysed by dihydroxy-acid dehydratase: Lcho_1490.
(10) (S)-3-Methyl-2-oxopentanoic acid <=> L-Isoleucine. L-Isoleucine + 2-Oxoglutarate <=> (S)-3-Methyl-2-oxopentanoic acid + L-Glutamate (R02199, EC 2.6.1.42). Catalysed by branched-chain amino acid aminotransferase: Lcho_1301.

Lysine biosynthesis, succinyl-DAP pathway, aspartate => lysine (module M00016, complete in this genome)
(1) L-Aspartate => 4-Phospho-L-aspartate. ATP + L-Aspartate <=> ADP + 4-Phospho-L-aspartate (R00480, EC 2.7.2.4). Catalysed by aspartate kinase: Lcho_1674.
(2) 4-Phospho-L-aspartate => L-Aspartate 4-semialdehyde. L-Aspartate 4-semialdehyde + Orthophosphate + NADP+ <=> 4-Phospho-L-aspartate + NADPH + H+ (R02291, EC 1.2.1.11). Catalysed by aspartate-semialdehyde dehydrogenase: Lcho_1678.
(3) L-Aspartate 4-semialdehyde => (2S,4S)-4-Hydroxy-2,3,4,5-tetrahydrodipicolinate. L-Aspartate 4-semialdehyde + Pyruvate <=> (2S,4S)-4-Hydroxy-2,3,4,5-tetrahydrodipicolinate + H2O (R10147, EC 4.3.3.7). Catalysed by 4-hydroxy-tetrahydrodipicolinate synthase: Lcho_2640.
(4) (2S,4S)-4-Hydroxy-2,3,4,5-tetrahydrodipicolinate => 2,3,4,5-Tetrahydrodipicolinate. 2,3,4,5-Tetrahydrodipicolinate + NAD+ + H2O <=> (2S,4S)-4-Hydroxy-2,3,4,5-tetrahydrodipicolinate + NADH + H+ (R04198, EC 1.17.1.8). Catalysed by 4-hydroxy-tetrahydrodipicolinate reductase: Lcho_0476. Alternatively: 2,3,4,5-Tetrahydrodipicolinate + NADP+ + H2O <=> (2S,4S)-4-Hydroxy-2,3,4,5-tetrahydrodipicolinate + NADPH + H+ (R04199, EC 1.17.1.8). Catalysed by 4-hydroxy-tetrahydrodipicolinate reductase: Lcho_0476.
(5) 2,3,4,5-Tetrahydrodipicolinate => N-Succinyl-2-L-amino-6-oxoheptanedioate. Succinyl-CoA + 2,3,4,5-Tetrahydrodipicolinate + H2O <=> CoA + N-Succinyl-2-L-amino-6-oxoheptanedioate (R04365, EC 2.3.1.117). Catalysed by 2,3,4,5-tetrahydropyridine-2,6-dicarboxylate N-succinyltransferase: Lcho_2516.
(6) N-Succinyl-2-L-amino-6-oxoheptanedioate => N-Succinyl-LL-2,6-diaminoheptanedioate. N-Succinyl-LL-2,6-diaminoheptanedioate + 2-Oxoglutarate <=> N-Succinyl-2-L-amino-6-oxoheptanedioate + L-Glutamate (R04475, EC 2.6.1.17). Catalysed by acetylornithine/N-succinyldiaminopimelate aminotransferase: Lcho_0906; N-succinyldiaminopimelate aminotransferase: Lcho_2515.
(7) N-Succinyl-LL-2,6-diaminoheptanedioate => LL-2,6-Diaminoheptanedioate. N-Succinyl-LL-2,6-diaminoheptanedioate + H2O <=> Succinate + LL-2,6-Diaminoheptanedioate (R02734, EC 3.5.1.18). Catalysed by succinyl-diaminopimelate desuccinylase: Lcho_1098, Lcho_2518.
(8) LL-2,6-Diaminoheptanedioate <=> meso-2,6-Diaminoheptanedioate (R02735, EC 5.1.1.7). Catalysed by diaminopimelate epimerase: Lcho_0129.
(9) meso-2,6-Diaminoheptanedioate => L-Lysine. meso-2,6-Diaminoheptanedioate <=> L-Lysine + CO2 (R00451, EC 4.1.1.20). Catalysed by diaminopimelate decarboxylase: Lcho_3410.

Histidine biosynthesis, PRPP => histidine (module M00026, complete in this genome)
(1) 5-Phospho-alpha-D-ribose 1-diphosphate => 1-(5-Phospho-D-ribosyl)-ATP. 1-(5-Phospho-D-ribosyl)-ATP + Diphosphate <=> ATP + 5-Phospho-alpha-D-ribose 1-diphosphate (R01071, EC 2.4.2.17). Catalysed by ATP phosphoribosyltransferase: Lcho_1586; ATP phosphoribosyltransferase regulatory subunit: Lcho_2858.
(2) 1-(5-Phospho-D-ribosyl)-ATP => Phosphoribosyl-AMP. 1-(5-Phospho-D-ribosyl)-ATP + H2O <=> Phosphoribosyl-AMP + Diphosphate (R04035, EC 3.6.1.31). Catalysed by phosphoribosyl-ATP pyrophosphohydrolase: Lcho_1610.
(3) Phosphoribosyl-AMP => 5-(5-Phospho-D-ribosylaminoformimino)-1-(5-phosphoribosyl)-imidazole-4-carboxamide. Phosphoribosyl-AMP + H2O <=> 5-(5-Phospho-D-ribosylaminoformimino)-1-(5-phosphoribosyl)-imidazole-4-carboxamide (R04037, EC 3.5.4.19). Catalysed by phosphoribosyl-AMP cyclohydrolase: Lcho_1611.
(4) 5-(5-Phospho-D-ribosylaminoformimino)-1-(5-phosphoribosyl)-imidazole-4-carboxamide <=> N-(5'-Phospho-D-1'-ribulosylformimino)-5-amino-1-(5''-phospho-D-ribosyl)-4-imidazolecarboxamide (R04640, EC 5.3.1.16). Catalysed by phosphoribosylformimino-5-aminoimidazole carboxamide ribotide isomerase: Lcho_1591, Lcho_3137.
(5) N-(5'-Phospho-D-1'-ribulosylformimino)-5-amino-1-(5''-phospho-D-ribosyl)-4-imidazolecarboxamide => D-erythro-1-(Imidazol-4-yl)glycerol 3-phosphate. N-(5'-Phospho-D-1'-ribulosylformimino)-5-amino-1-(5''-phospho-D-ribosyl)-4-imidazolecarboxamide + L-Glutamine <=> D-erythro-1-(Imidazol-4-yl)glycerol 3-phosphate + 1-(5'-Phosphoribosyl)-5-amino-4-imidazolecarboxamide + L-Glutamate (R04558, EC 4.3.2.10). Catalysed by imidazole glycerol-phosphate synthase subunit HisF: Lcho_1592; imidazole glycerol-phosphate synthase subunit HisH: Lcho_1590.
(6) D-erythro-1-(Imidazol-4-yl)glycerol 3-phosphate => 3-(Imidazol-4-yl)-2-oxopropyl phosphate. D-erythro-1-(Imidazol-4-yl)glycerol 3-phosphate <=> 3-(Imidazol-4-yl)-2-oxopropyl phosphate + H2O (R03457, EC 4.2.1.19). Catalysed by imidazoleglycerol-phosphate dehydratase: Lcho_1589.
(7) 3-(Imidazol-4-yl)-2-oxopropyl phosphate => L-Histidinol phosphate. L-Histidinol phosphate + 2-Oxoglutarate <=> 3-(Imidazol-4-yl)-2-oxopropyl phosphate + L-Glutamate (R03243, EC 2.6.1.9). Catalysed by histidinol-phosphate aminotransferase: Lcho_1588.
(8) L-Histidinol phosphate => L-Histidinol. L-Histidinol phosphate + H2O <=> L-Histidinol + Orthophosphate (R03013, EC 3.1.3.15). Catalysed by histidinol-phosphatase: Lcho_0674.
(9) L-Histidinol => L-Histidinal. L-Histidinol + NAD+ <=> L-Histidinal + NADH + H+ (R03012, EC 1.1.1.23). Catalysed by histidinol dehydrogenase: Lcho_1587.
(10) L-Histidinal => L-Histidine. L-Histidinal + H2O + NAD+ <=> L-Histidine + NADH + H+ (R01163, EC 1.1.1.23). Catalysed by histidinol dehydrogenase: Lcho_1587.

Shikimate pathway, phosphoenolpyruvate + erythrose-4P => chorismate (module M00022, complete in this genome)
(1) Phosphoenolpyruvate + D-Erythrose 4-phosphate => 2-Dehydro-3-deoxy-D-arabino-heptonate 7-phosphate. Phosphoenolpyruvate + D-Erythrose 4-phosphate + H2O <=> 2-Dehydro-3-deoxy-D-arabino-heptonate 7-phosphate + Orthophosphate (R01826, EC 2.5.1.54). Catalysed by 3-deoxy-7-phosphoheptulonate synthase: Lcho_0940, Lcho_2521.
(2) 2-Dehydro-3-deoxy-D-arabino-heptonate 7-phosphate => 3-Dehydroquinate. 2-Dehydro-3-deoxy-D-arabino-heptonate 7-phosphate <=> 3-Dehydroquinate + Orthophosphate (R03083, EC 4.2.3.4). Catalysed by 3-dehydroquinate synthase: Lcho_3400.
(3) 3-Dehydroquinate => 3-Dehydroshikimate. 3-Dehydroquinate <=> 3-Dehydroshikimate + H2O (R03084, EC 4.2.1.10). Catalysed by 3-dehydroquinate dehydratase II: Lcho_0417.
(4) 3-Dehydroshikimate => Shikimate. Shikimate + NADP+ <=> 3-Dehydroshikimate + NADPH + H+ (R02413, EC 1.1.1.25). Catalysed by shikimate dehydrogenase: Lcho_2414.
(5) Shikimate => Shikimate 3-phosphate. ATP + Shikimate <=> ADP + Shikimate 3-phosphate (R02412, EC 2.7.1.71). Catalysed by shikimate kinase: Lcho_3401.
(6) Shikimate 3-phosphate => 5-O-(1-Carboxyvinyl)-3-phosphoshikimate. Phosphoenolpyruvate + Shikimate 3-phosphate <=> Orthophosphate + 5-O-(1-Carboxyvinyl)-3-phosphoshikimate (R03460, EC 2.5.1.19). Catalysed by 3-phosphoshikimate 1-carboxyvinyltransferase: Lcho_0963.
(7) 5-O-(1-Carboxyvinyl)-3-phosphoshikimate => Chorismate. 5-O-(1-Carboxyvinyl)-3-phosphoshikimate <=> Chorismate + Orthophosphate (R01714, EC 4.2.3.5). Catalysed by chorismate synthase: Lcho_1525.

Tryptophan biosynthesis, chorismate => tryptophan (module M00023, complete in this genome)
(1) Chorismate => Anthranilate. Chorismate + Ammonia <=> Anthranilate + Pyruvate + H2O (R00985, EC 4.1.3.27). Catalysed by anthranilate synthase component I: Lcho_3897; anthranilate synthase component II: Lcho_3878. Alternatively: Chorismate + L-Glutamine <=> Anthranilate + Pyruvate + L-Glutamate (R00986, EC 4.1.3.27). Catalysed by anthranilate synthase component I: Lcho_3897; anthranilate synthase component II: Lcho_3878.
(2) Anthranilate => N-(5-Phospho-D-ribosyl)anthranilate. N-(5-Phospho-D-ribosyl)anthranilate + Diphosphate <=> Anthranilate + 5-Phospho-alpha-D-ribose 1-diphosphate (R01073, EC 2.4.2.18). Catalysed by anthranilate phosphoribosyltransferase: Lcho_3877.
(3) N-(5-Phospho-D-ribosyl)anthranilate <=> 1-(2-Carboxyphenylamino)-1-deoxy-D-ribulose 5-phosphate (R03509, EC 5.3.1.24). Catalysed by phosphoribosylanthranilate isomerase: Lcho_1681, Lcho_3196.
(4) 1-(2-Carboxyphenylamino)-1-deoxy-D-ribulose 5-phosphate => Indoleglycerol phosphate. 1-(2-Carboxyphenylamino)-1-deoxy-D-ribulose 5-phosphate <=> Indoleglycerol phosphate + CO2 + H2O (R03508, EC 4.1.1.48). Catalysed by indole-3-glycerol phosphate synthase: Lcho_3876.
(5) Indoleglycerol phosphate => L-Tryptophan. L-Serine + Indoleglycerol phosphate <=> L-Tryptophan + D-Glyceraldehyde 3-phosphate + H2O (R02722, EC 4.2.1.20). Catalysed by tryptophan synthase alpha chain: Lcho_1683; tryptophan synthase beta chain: Lcho_1682.

Glycolysis, core module involving three-carbon compounds (module M00002, complete in this genome)
(1) Glycerone phosphate <=> D-Glyceraldehyde 3-phosphate. D-Glyceraldehyde 3-phosphate <=> Glycerone phosphate (R01015, EC 5.3.1.1). Catalysed by triosephosphate isomerase (TIM): Lcho_1499.
(2) D-Glyceraldehyde 3-phosphate <=> 3-Phospho-D-glyceroyl phosphate. D-Glyceraldehyde 3-phosphate + Orthophosphate + NAD+ <=> 3-Phospho-D-glyceroyl phosphate + NADH + H+ (R01061, EC 1.2.1.12). Catalysed by glyceraldehyde 3-phosphate dehydrogenase (phosphorylating): Lcho_0221.
(3) 3-Phospho-D-glyceroyl phosphate <=> 3-Phospho-D-glycerate. ATP + 3-Phospho-D-glycerate <=> ADP + 3-Phospho-D-glyceroyl phosphate (R01512, EC 2.7.2.3). Catalysed by phosphoglycerate kinase: Lcho_0355.
(4) 3-Phospho-D-glycerate <=> 2-Phospho-D-glycerate. 2-Phospho-D-glycerate <=> 3-Phospho-D-glycerate (R01518, EC 5.4.2.11). Catalysed by 2,3-bisphosphoglycerate-dependent phosphoglycerate mutase: Lcho_3514; 2,3-bisphosphoglycerate-dependent phosphoglycerate mutase: Lcho_3812, Lcho_3955.
(5) 2-Phospho-D-glycerate <=> Phosphoenolpyruvate. 2-Phospho-D-glycerate <=> Phosphoenolpyruvate + H2O (R00658, EC 4.2.1.11). Catalysed by enolase 1/2/3: Lcho_1174.
(6) Phosphoenolpyruvate => Pyruvate. ATP + Pyruvate <=> ADP + Phosphoenolpyruvate (R00200, EC 2.7.1.40). Catalysed by pyruvate kinase: Lcho_0360.

Threonine biosynthesis, aspartate => homoserine => threonine (module M00018, complete in this genome)
(1) L-Aspartate => 4-Phospho-L-aspartate. Reaction R00480 (Lcho_1674), as in step 1 of module M00016.
(2) 4-Phospho-L-aspartate => L-Aspartate 4-semialdehyde. Reaction R02291 (Lcho_1678), as in step 2 of module M00016.
(3) L-Aspartate 4-semialdehyde => L-Homoserine. L-Homoserine + NAD+ <=> L-Aspartate 4-semialdehyde + NADH + H+ (R01773, EC 1.1.1.3). Catalysed by homoserine dehydrogenase: Lcho_2025. Alternatively: L-Homoserine + NADP+ <=> L-Aspartate 4-semialdehyde + NADPH + H+ (R01775, EC 1.1.1.3). Catalysed by homoserine dehydrogenase: Lcho_2025.
(4) L-Homoserine => O-Phospho-L-homoserine. ATP + L-Homoserine <=> ADP + O-Phospho-L-homoserine (R01771, EC 2.7.1.39). Catalysed by homoserine kinase type II: Lcho_1060.
(5) O-Phospho-L-homoserine => L-Threonine. O-Phospho-L-homoserine + H2O <=> L-Threonine + Orthophosphate (R01466, EC 4.2.3.1). Catalysed by threonine synthase: Lcho_2024.

Ornithine biosynthesis, glutamate => ornithine (module M00028, complete in this genome)
(1) L-Glutamate => N-Acetyl-L-glutamate. Acetyl-CoA + L-Glutamate <=> CoA + N-Acetyl-L-glutamate (R00259, EC 2.3.1.1). Catalysed by glutamate N-acetyltransferase / amino-acid N-acetyltransferase: Lcho_0746; amino-acid N-acetyltransferase: Lcho_2228.
(2) N-Acetyl-L-glutamate => N-Acetyl-L-glutamate 5-phosphate. ATP + N-Acetyl-L-glutamate <=> ADP + N-Acetyl-L-glutamate 5-phosphate (R02649, EC 2.7.2.8). Catalysed by acetylglutamate kinase: Lcho_0539.
(3) N-Acetyl-L-glutamate 5-phosphate => N-Acetyl-L-glutamate 5-semialdehyde. N-Acetyl-L-glutamate 5-semialdehyde + Orthophosphate + NADP+ <=> N-Acetyl-L-glutamate 5-phosphate + NADPH + H+ (R03443, EC 1.2.1.38). Catalysed by N-acetyl-gamma-glutamyl-phosphate reductase: Lcho_0196.
(4) N-Acetyl-L-glutamate 5-semialdehyde => N-Acetylornithine. N-Acetylornithine + 2-Oxoglutarate <=> N-Acetyl-L-glutamate 5-semialdehyde + L-Glutamate (R02283, EC 2.6.1.11). Catalysed by acetylornithine/N-succinyldiaminopimelate aminotransferase: Lcho_0906.
(5) N-Acetylornithine => L-Ornithine. N-Acetylornithine + L-Glutamate <=> L-Ornithine + N-Acetyl-L-glutamate (R02282, EC 2.3.1.35). Catalysed by glutamate N-acetyltransferase / amino-acid N-acetyltransferase: Lcho_0746.

Pentose phosphate pathway, non-oxidative phase, fructose-6P => ribose-5P (module M00007, complete in this genome)
(1) D-Fructose 6-phosphate + D-Glyceraldehyde 3-phosphate <=> D-Erythrose 4-phosphate + D-Xylulose 5-phosphate (R01067, EC 2.2.1.1). Catalysed by transketolase: Lcho_0220, Lcho_0412, Lcho_3753, Lcho_4274, Lcho_4275.
(2) D-Erythrose 4-phosphate + D-Fructose 6-phosphate <=> Sedoheptulose 7-phosphate + D-Glyceraldehyde 3-phosphate. Sedoheptulose 7-phosphate + D-Glyceraldehyde 3-phosphate <=> D-Erythrose 4-phosphate + D-Fructose 6-phosphate (R08575, EC 2.2.1.2). Catalysed by transaldolase: Lcho_0935, Lcho_3386.
(3) Sedoheptulose 7-phosphate + D-Glyceraldehyde 3-phosphate <=> D-Ribose 5-phosphate + D-Xylulose 5-phosphate (R01641, EC 2.2.1.1). Catalysed by transketolase: Lcho_0220, Lcho_0412, Lcho_3753, Lcho_4274, Lcho_4275.
(4) D-Xylulose 5-phosphate <=> D-Ribulose 5-phosphate. D-Ribulose 5-phosphate <=> D-Xylulose 5-phosphate (R01529, EC 5.1.3.1). Catalysed by ribulose-phosphate 3-epimerase: Lcho_3756, Lcho_3899.
(5) D-Ribulose 5-phosphate <=> D-Ribose 5-phosphate. D-Ribose 5-phosphate <=> D-Ribulose 5-phosphate (R01056, EC 5.3.1.6). Catalysed by ribose 5-phosphate isomerase A: Lcho_1056; ribose 5-phosphate isomerase B: Lcho_0410.

Citrate cycle, first carbon oxidation, oxaloacetate => 2-oxoglutarate (module M00010, complete in this genome)
(1) Oxaloacetate + Acetyl-CoA => Citrate. Citrate + CoA <=> Acetyl-CoA + H2O + Oxaloacetate (R00351, EC 2.3.3.1). Catalysed by citrate synthase: Lcho_2701.
(2) Citrate => Isocitrate. Citrate <=> cis-Aconitate + H2O (R01325, EC 4.2.1.3). Catalysed by aconitate hydratase 2 / 2-methylisocitrate dehydratase: Lcho_2711. Then: Isocitrate <=> cis-Aconitate + H2O (R01900, EC 4.2.1.3). Catalysed by aconitate hydratase 2 / 2-methylisocitrate dehydratase: Lcho_2711. Alternatively: Citrate <=> Isocitrate (R01324, EC 4.2.1.3). Catalysed by aconitate hydratase 2 / 2-methylisocitrate dehydratase: Lcho_2711.
(3) Isocitrate => 2-Oxoglutarate. Isocitrate + NADP+ <=> Oxalosuccinate + NADPH + H+ (R01899, EC 1.1.1.42). Catalysed by isocitrate dehydrogenase: Lcho_2769, Lcho_4382. Then: Oxalosuccinate <=> 2-Oxoglutarate + CO2 (R00268, EC 1.1.1.42). Catalysed by isocitrate dehydrogenase: Lcho_2769, Lcho_4382. Alternatively: Isocitrate + NADP+ <=> 2-Oxoglutarate + CO2 + NADPH + H+ (R00267, EC 1.1.1.42). Catalysed by isocitrate dehydrogenase: Lcho_2769, Lcho_4382. Alternatively: Isocitrate + NAD+ <=> 2-Oxoglutarate + CO2 + NADH + H+ (R00709, EC 1.1.1.41). Catalysed by isocitrate dehydrogenase (NAD+): Lcho_4250.

Serine biosynthesis, glycerate-3P => serine (module M00020, complete in this genome)
(1) 3-Phospho-D-glycerate <=> 3-Phosphonooxypyruvate. 3-Phospho-D-glycerate + NAD+ <=> 3-Phosphonooxypyruvate + NADH + H+ (R01513, EC 1.1.1.95). Catalysed by D-3-phosphoglycerate dehydrogenase / 2-oxoglutarate reductase: Lcho_0717, Lcho_1907, Lcho_3015, Lcho_3627.
(2) 3-Phosphonooxypyruvate <=> O-Phospho-L-serine. O-Phospho-L-serine + 2-Oxoglutarate <=> 3-Phosphonooxypyruvate + L-Glutamate (R04173, EC 2.6.1.52). Catalysed by phosphoserine aminotransferase: Lcho_3014.
(3) O-Phospho-L-serine => L-Serine. O-Phospho-L-serine + H2O <=> L-Serine + Orthophosphate (R00582, EC 3.1.3.3). Catalysed by phosphoserine phosphatase: Lcho_2007.

Phenylalanine biosynthesis, chorismate => phenylpyruvate => phenylalanine (module M00024, complete in this genome)
(1) Chorismate <=> Prephenate (R01715, EC 5.4.99.5). Catalysed by chorismate mutase / prephenate dehydratase: Lcho_0961.
(2) Prephenate => Phenylpyruvate. Prephenate <=> Phenylpyruvate + H2O + CO2 (R01373, EC 4.2.1.51). Catalysed by chorismate mutase / prephenate dehydratase: Lcho_0961.
(3) Phenylpyruvate => L-Phenylalanine. L-Phenylalanine + 2-Oxoglutarate <=> Phenylpyruvate + L-Glutamate (R00694, EC 2.6.1.57, 2.6.1.9). Catalysed by histidinol-phosphate aminotransferase: Lcho_1588; aromatic-amino-acid transaminase: Lcho_0924, Lcho_1051.

Tyrosine biosynthesis, chorismate => HPP => tyrosine (module M00025, complete in this genome)
(1) Chorismate => Prephenate. Reaction R01715 (Lcho_0961), as in step 1 of module M00024.
(2) Prephenate => 3-(4-Hydroxyphenyl)pyruvate. Prephenate + NAD+ <=> 3-(4-Hydroxyphenyl)pyruvate + CO2 + NADH + H+ (R01728, EC 1.3.1.12). Catalysed by prephenate dehydrogenase: Lcho_0962.
(3) 3-(4-Hydroxyphenyl)pyruvate => L-Tyrosine. L-Tyrosine + 2-Oxoglutarate <=> 3-(4-Hydroxyphenyl)pyruvate + L-Glutamate (R00734, EC 2.6.1.57, 2.6.1.9). Catalysed by histidinol-phosphate aminotransferase: Lcho_1588; aromatic-amino-acid transaminase: Lcho_0924, Lcho_1051.

Proline biosynthesis, glutamate => proline (module M00015, complete in this genome)
(1) L-Glutamate => L-Glutamyl 5-phosphate. ATP + L-Glutamate <=> ADP + L-Glutamyl 5-phosphate (R00239, EC 2.7.2.11). Catalysed by glutamate 5-kinase: Lcho_3274.
(2) L-Glutamyl 5-phosphate => L-Glutamate 5-semialdehyde. L-Glutamate 5-semialdehyde + Orthophosphate + NADP+ <=> L-Glutamyl 5-phosphate + NADPH + H+ (R03313, EC 1.2.1.41). Catalysed by glutamate-5-semialdehyde dehydrogenase: Lcho_4007.
(3) L-Glutamate 5-semialdehyde => (S)-1-Pyrroline-5-carboxylate. L-Glutamate 5-semialdehyde <=> (S)-1-Pyrroline-5-carboxylate + H2O (R03314). Non-enzymatic.
(4) (S)-1-Pyrroline-5-carboxylate => L-Proline. L-Proline + NADP+ <=> (S)-1-Pyrroline-5-carboxylate + NADPH + H+ (R01251, EC 1.5.1.2). Catalysed by pyrroline-5-carboxylate reductase: Lcho_1627.

Arginine biosynthesis, ornithine => arginine (module M00844, complete in this genome)
(1) Carbamoyl phosphate + L-Ornithine => L-Citrulline. Carbamoyl phosphate + L-Ornithine <=> Orthophosphate + L-Citrulline (R01398, EC 2.1.3.3). Catalysed by ornithine carbamoyltransferase: Lcho_0907.
(2) L-Citrulline + L-Aspartate => N-(L-Arginino)succinate. ATP + L-Citrulline + L-Aspartate <=> AMP + Diphosphate + N-(L-Arginino)succinate (R01954, EC 6.3.4.5). Catalysed by argininosuccinate synthase: Lcho_0912.
(3) N-(L-Arginino)succinate => L-Arginine + Fumarate. N-(L-Arginino)succinate <=> Fumarate + L-Arginine (R01086, EC 4.3.2.1). Catalysed by argininosuccinate lyase: Lcho_3091.

Cysteine biosynthesis, serine => cysteine (module M00021, complete in this genome)
(1) L-Serine => O-Acetyl-L-serine. L-Serine + Acetyl-CoA <=> O-Acetyl-L-serine + CoA (R00586, EC 2.3.1.30). Catalysed by serine O-acetyltransferase: Lcho_1220.
(2) O-Acetyl-L-serine + Hydrogen sulfide => L-Cysteine. O-Acetyl-L-serine + Hydrogen sulfide <=> L-Cysteine + Acetate (R00897, EC 2.5.1.47). Catalysed by cysteine synthase: Lcho_3398.

Methionine biosynthesis, aspartate => homoserine => methionine (module M00017, partly present)
(1) L-Aspartate => 4-Phospho-L-aspartate. Reaction R00480 (Lcho_1674), as in step 1 of module M00016.
(2) 4-Phospho-L-aspartate => L-Aspartate 4-semialdehyde. Reaction R02291 (Lcho_1678), as in step 2 of module M00016.
(3) L-Aspartate 4-semialdehyde => L-Homoserine. Reaction R01773 (Lcho_2025), as in step 3 of module M00018. Alternatively: Reaction R01775 (Lcho_2025), as in step 3 of module M00018.
(4) L-Homoserine => O-Succinyl-L-homoserine. Succinyl-CoA + L-Homoserine <=> CoA + O-Succinyl-L-homoserine (R01777, EC 2.3.1.46). Catalysed by homoserine O-acetyltransferase/O-succinyltransferase: Lcho_0050, Lcho_0321.
(5) O-Succinyl-L-homoserine => L-Cystathionine. Reaction R03260. No gene is listed for this step.
(6) From the product of step 3: L-Homoserine => O-Phospho-L-homoserine. Reaction R01771 (Lcho_1060), as in step 4 of module M00018.
(7) O-Phospho-L-homoserine => L-Cystathionine. Reaction R13363. No gene is listed for this step.
(8) L-Cystathionine => L-Homocysteine. L-Cystathionine + H2O <=> L-Homocysteine + Ammonia + Pyruvate (R01286, EC 4.4.1.13). Catalysed by cysteine-S-conjugate beta-lyase: Lcho_2056.
(9) L-Homocysteine => L-Methionine. 5-Methyltetrahydrofolate + L-Homocysteine <=> Tetrahydrofolate + L-Methionine (R00946, EC 2.1.1.13). Catalysed by 5-methyltetrahydrofolate--homocysteine methyltransferase: Lcho_3268, Lcho_3270.

Isoleucine biosynthesis, pyruvate => 2-oxobutanoate (module M00535, partly present)
(1) Pyruvate => (R)-2-Methylmalate. Reaction R07399. No gene is listed for this step.
(2) (R)-2-Methylmalate => 2-Methylmaleate. (R)-2-Methylmalate <=> 2-Methylmaleate + H2O (R03896, EC 4.2.1.35). Catalysed by 3-isopropylmalate/(R)-2-methylmalate dehydratase large subunit: Lcho_1675; 3-isopropylmalate/(R)-2-methylmalate dehydratase small subunit: Lcho_1676.
(3) 2-Methylmaleate => D-erythro-3-Methylmalate. 2-Methylmaleate + H2O <=> D-erythro-3-Methylmalate (R03898, EC 4.2.1.35). Catalysed by 3-isopropylmalate/(R)-2-methylmalate dehydratase large subunit: Lcho_1675; 3-isopropylmalate/(R)-2-methylmalate dehydratase small subunit: Lcho_1676.
(4) D-erythro-3-Methylmalate => 2-Oxobutanoate. 2-Oxobutanoate + CO2 + NADH + H+ <=> D-erythro-3-Methylmalate + NAD+ (R00994, EC 1.1.1.85). Catalysed by 3-isopropylmalate dehydrogenase: Lcho_1677.

Formaldehyde assimilation, ribulose monophosphate pathway (module M00345, partly present)
(1) D-Ribulose 5-phosphate + Formaldehyde <=> D-arabino-Hex-3-ulose 6-phosphate. Reaction R05338. No gene is listed for this step.
(2) D-arabino-Hex-3-ulose 6-phosphate <=> D-Fructose 6-phosphate. Reaction R05339. No gene is listed for this step.
(3) D-Fructose 6-phosphate <=> D-Fructose 1,6-bisphosphate. ATP + D-Fructose 6-phosphate <=> ADP + D-Fructose 1,6-bisphosphate (R00756, EC 2.7.1.11). Catalysed by ATP-dependent phosphofructokinase / diphosphate-dependent phosphofructokinase: Lcho_0041, Lcho_3976.
(4) D-Fructose 1,6-bisphosphate <=> D-Glyceraldehyde 3-phosphate. D-Fructose 1,6-bisphosphate <=> Glycerone phosphate + D-Glyceraldehyde 3-phosphate (R01068, EC 4.1.2.13). Catalysed by fructose-bisphosphate aldolase, class II: Lcho_0361, Lcho_3751; fructose-bisphosphate aldolase, class I: Lcho_0886.

Further reactions
* L-Threonine => 2-Oxobutanoate. L-Threonine <=> 2-Oxobutanoate + Ammonia (R00996, EC 4.3.1.19). Catalysed by threonine dehydratase: Lcho_3416.
* L-Methionine => S-Adenosyl-L-methionine. Orthophosphate + Diphosphate + S-Adenosyl-L-methionine <=> ATP + L-Methionine + H2O (R00177, EC 2.5.1.6). Catalysed by S-adenosylmethionine synthetase: Lcho_0126.
* S-Adenosyl-L-homocysteine => S-Ribosyl-L-homocysteine. S-Adenosyl-L-homocysteine + H2O <=> S-Ribosyl-L-homocysteine + Adenine (R00194, EC 3.2.2.9). Catalysed by adenosylhomocysteine nucleosidase: Lcho_0422.
* L-Arginine => L-Ornithine + Urea. L-Arginine + H2O <=> L-Ornithine + Urea (R00551, EC 3.5.3.1). Catalysed by arginase: Lcho_2098.
* Prephenate => L-Arogenate. Oxaloacetate + L-Arogenate <=> L-Aspartate + Prephenate (R01731, EC 2.6.1.57). Catalysed by aromatic-amino-acid transaminase: Lcho_0924, Lcho_1051.
* L-Arogenate => L-Phenylalanine. L-Arogenate <=> L-Phenylalanine + H2O + CO2 (R00691, EC 4.2.1.51). Catalysed by chorismate mutase / prephenate dehydratase: Lcho_0961.
* D-Ribose 5-phosphate => 5-Phospho-alpha-D-ribose 1-diphosphate. ATP + D-Ribose 5-phosphate <=> AMP + 5-Phospho-alpha-D-ribose 1-diphosphate (R01049, EC 2.7.6.1). Catalysed by ribose-phosphate pyrophosphokinase: Lcho_2496, Lcho_3498.
* 3-Methyl-2-oxobutanoic acid => alpha-Isopropylmalate. alpha-Isopropylmalate + CoA <=> Acetyl-CoA + 3-Methyl-2-oxobutanoic acid + H2O (R01213, EC 2.3.3.13). Catalysed by 2-isopropylmalate synthase: Lcho_2888, Lcho_2889.
* alpha-Isopropylmalate => (2R,3S)-3-Isopropylmalate. (2R,3S)-3-Isopropylmalate <=> alpha-Isopropylmalate (R10170, EC 4.2.1.33). Catalysed by 3-isopropylmalate/(R)-2-methylmalate dehydratase large subunit: Lcho_1675; 3-isopropylmalate/(R)-2-methylmalate dehydratase small subunit: Lcho_1676.
* (2R,3S)-3-Isopropylmalate => 4-Methyl-2-oxopentanoate. (2R,3S)-3-Isopropylmalate + NAD+ <=> 4-Methyl-2-oxopentanoate + CO2 + NADH + H+ (R10052, EC 1.1.1.85). Catalysed by 3-isopropylmalate dehydrogenase: Lcho_1677.
* L-Aspartate => L-Asparagine. ATP + L-Aspartate + L-Glutamine + H2O <=> AMP + Diphosphate + L-Asparagine + L-Glutamate (R00578, EC 6.3.5.4). Catalysed by asparagine synthase (glutamine-hydrolysing): Lcho_1389.
* L-Glutamate => L-Glutamine. ATP + L-Glutamate + Ammonia <=> ADP + Orthophosphate + L-Glutamine (R00253, EC 6.3.1.2). Catalysed by glutamine synthetase: Lcho_0166, Lcho_1739, Lcho_3581.
* L-Glutamine => L-Glutamate. 2 L-Glutamate + NADP+ <=> L-Glutamine + 2-Oxoglutarate + NADPH + H+ (R00114, EC 1.4.1.13). Catalysed by glutamate synthase (NADPH) large chain: Lcho_3396; glutamate synthase (NADPH) small chain: Lcho_3395.
* L-Threonine <=> Glycine. L-Threonine <=> Glycine + Acetaldehyde (R00751, EC 4.1.2.48). Catalysed by threonine aldolase: Lcho_1555.
* Glycine <=> L-Serine. 5,10-Methylenetetrahydrofolate + Glycine + H2O <=> Tetrahydrofolate + L-Serine (R00945, EC 2.1.2.1). Catalysed by glycine hydroxymethyltransferase: Lcho_2927.
* L-Serine => Pyruvate. L-Serine <=> Pyruvate + Ammonia (R00220, EC 4.3.1.17, 4.3.1.19). Catalysed by L-serine dehydratase: Lcho_0329; threonine dehydratase: Lcho_3416.
* L-Ornithine => L-Proline. L-Ornithine <=> L-Proline + Ammonia (R00671, EC 4.3.1.12). Catalysed by ornithine cyclodeaminase: Lcho_0279.
* 2-Oxoglutarate <=> L-Glutamate. L-Alanine + 2-Oxoglutarate <=> Pyruvate + L-Glutamate (R00258, EC 2.6.1.2). Catalysed by alanine-synthesizing transaminase: Lcho_2026.
* (S)-1-Pyrroline-5-carboxylate => L-Proline. L-Proline + NAD+ <=> (S)-1-Pyrroline-5-carboxylate + NADH + H+ (R01248, EC 1.5.1.2). Catalysed by pyrroline-5-carboxylate reductase: Lcho_1627.
* O-Phospho-L-serine => L-Cysteine. O-Phospho-L-serine + Hydrogen sulfide <=> L-Cysteine + Orthophosphate (R07274, EC 2.5.1.47). Catalysed by cysteine synthase: Lcho_3398.
* L-Phenylalanine => L-Tyrosine. Tetrahydrobiopterin + L-Phenylalanine + Oxygen <=> Dihydrobiopterin + L-Tyrosine + H2O (R01795, EC 1.14.16.1). Catalysed by phenylalanine-4-hydroxylase: Lcho_2046.
* O-Acetyl-L-serine => S-Sulfo-L-cysteine. O-Acetyl-L-serine + Thiosulfate <=> S-Sulfo-L-cysteine + Acetate (R03132, EC 2.5.1.144). Catalysed by S-sulfo-L-cysteine synthase (O-acetyl-L-serine-dependent): Lcho_0664.
* L-Histidinol => L-Histidine. L-Histidinol + 2 NAD+ + H2O <=> L-Histidine + 2 NADH + 2 H+ (R01158, EC 1.1.1.23). Catalysed by histidinol dehydrogenase: Lcho_1587.
* L-Leucine <=> 4-Methyl-2-oxopentanoate. L-Leucine + 2-Oxoglutarate <=> 4-Methyl-2-oxopentanoate + L-Glutamate (R01090, EC 2.6.1.42). Catalysed by branched-chain amino acid aminotransferase: Lcho_1301.

Modules complete in this genome
* Valine/isoleucine biosynthesis, pyruvate => valine / 2-oxobutanoate => isoleucine (M00019)
* Serine biosynthesis, glycerate-3P => serine (M00020)
* Cysteine biosynthesis, serine => cysteine (M00021)
* Shikimate pathway, phosphoenolpyruvate + erythrose-4P => chorismate (M00022)
* Tryptophan biosynthesis, chorismate => tryptophan (M00023)
* Phenylalanine biosynthesis, chorismate => phenylpyruvate => phenylalanine (M00024)
* Tyrosine biosynthesis, chorismate => HPP => tyrosine (M00025)
* Histidine biosynthesis, PRPP => histidine (M00026)
* Ornithine biosynthesis, glutamate => ornithine (M00028)
* Citrate cycle, first carbon oxidation, oxaloacetate => 2-oxoglutarate (M00010)
* Glycolysis, core module involving three-carbon compounds (M00002)
* PRPP biosynthesis, ribose-5P => PRPP (M00005)
* Pentose phosphate pathway, non-oxidative phase, fructose-6P => ribose-5P (M00007)
* Proline biosynthesis, glutamate => proline (M00015)
* Lysine biosynthesis, succinyl-DAP pathway, aspartate => lysine (M00016)
* Threonine biosynthesis, aspartate => homoserine => threonine (M00018)
* Isoleucine biosynthesis, threonine => 2-oxobutanoate => isoleucine (M00570)
* Leucine biosynthesis, 2-oxoisovalerate => 2-oxoisocaproate (M00432)
* Arginine biosynthesis, ornithine => arginine (M00844)
